Lactobacillus fermentum strain LAC FRN-92 (Tjmoutinho/Lactobacillus): Thiamine metabolism
Organism: Limosilactobacillus fermentum
8 reactions and 9 genes.
The model file names no subsystems; reactions are grouped by the subsystem or pathway that their identifiers have in BiGG, VMH, KEGG or MetaCyc, so a group may be only a fragment of its pathway.

reaction | equation | compartment | EC | gene rule | PMID
ATP:thiamine diphosphotransferase | ATP + Thiamin <-> AMP + TPP + H+ | cytosol | 2.7.6.2 | 1613_._136_._peg_._431 | -
ATP:thiamin-phosphate phosphotransferase | ATP + H+ + Thiamine phosphate <-> ADP + TPP | cytosol | 2.7.4.16 | 1613_._136_._peg_._711 | -
Thiamin hydrolase | H2O + Thiamin -> H+ + Toxopyrimidine + 4-Methyl-5--2-hydroxyethyl-thiazole | cytosol | 3.5.99.2 | 1613_._136_._peg_._8 | -
ATP:4-amino-5-hydroxymethyl-2-methylpyrimidine 5-phosphotransferase | ATP + Toxopyrimidine <-> ADP + H+ + 4-Amino-5-phosphomethyl-2-methylpyrimidine | cytosol | 2.7.1.49 | 1613_._136_._peg_._1904 or 1613_._136_._peg_._1906 | -
ATP:4-amino-2-methyl-5-phosphomethylpyrimidine phosphotransferase | ATP + H+ + 4-Amino-5-phosphomethyl-2-methylpyrimidine <-> ADP + 4-Amino-2-methyl-5-diphosphomethylpyrimidine | cytosol | 2.7.4.7 | 1613_._136_._peg_._1904 or 1613_._136_._peg_._1906 | -
2-methyl-4-amino-5-hydroxymethylpyrimidine-diphosphate:4-methyl-5-(2-phosphoethyl)-thiazole 2-methyl-4-aminopyridine-5-methenyltransferase | 4-Methyl-5--2-phosphoethyl-thiazole + 4-Amino-2-methyl-5-diphosphomethylpyrimidine <-> PPi + Thiamine phosphate | cytosol | 2.5.1.3 | 1613_._136_._peg_._1905 | -
ATP:4-methyl-5-(2-hydroxyethyl)-thiazole 2-phosphotransferase | ATP + 4-Methyl-5--2-hydroxyethyl-thiazole <-> ADP + H+ + 4-Methyl-5--2-phosphoethyl-thiazole | cytosol | 2.7.1.50 | 1613_._136_._peg_._1903 | -
1-Deoxy-D-xylulose-5-phosphate pyruvate-lyase (carboxylating) | Pyruvate + H+ + Glyceraldehyde3-phosphate -> CO2 + 1-deoxy-D-xylulose5-phosphate | cytosol | 2.2.1.7 | 1613_._136_._peg_._1248 or 1613_._136_._peg_._1437 | -